One subsystem of The Consensus Genome-Scale Metabolic Model of Yeast (hongzhonglu/digital_cell_course), a genome-scale metabolic model of Saccharomyces cerevisiae S288C: 10 reactions and 12 genes.

1. 3-methyl-2-oxobutanoate decarboxylase, EC 4.1.1.-, 4.1.1.1, 4.1.1.43, 4.1.1.74
   3-methyl-2-oxobutanoate + H+ -> carbon dioxide + isobutyraldehyde  (cytoplasm)
   Genes: PDC6 or PDC1 or PDC5
   Evidence: PMID 12902239

2. aldehyde dehydrogenase (isobutyl alcohol, NAD), EC 1.1.1.-, 1.1.1.1, 1.1.1.284
   H+ + isobutyraldehyde + NADH -> isobutanol + NAD  (cytoplasm)
   Genes: ADH5 or SFA1 or ADH1
   Evidence: PMID 12702265

3. 3-methyl-2-oxopentanoate decarboxylase, EC 4.1.1.-, 4.1.1.1, 4.1.1.43, 4.1.1.74
   (S)-3-methyl-2-oxopentanoate + H+ -> 2-methylbutanal + carbon dioxide  (cytoplasm)
   Genes: THI3 or PDC6 or PDC1 or PDC5
   Evidence: PMID 12902239

4. aldehyde dehydrogenase (2-methylbutanol, NAD), EC 1.1.1.-, 1.1.1.1, 1.1.1.284
   2-methylbutanal + H+ + NADH -> 2-methylbutanol + NAD  (cytoplasm)
   Genes: ADH5 or SFA1 or ADH1
   Evidence: PMID 12702265

5. aldehyde dehydrogenase (2-methylbutanol, NADP), EC 1.1.1.-, 1.1.1.2
   2-methylbutanal + H+ + NADPH -> 2-methylbutanol + NADP(+)  (cytoplasm)
   Genes: ADH7 or YPR1 or ADH6
   Evidence: PMID 12210903, 12423374

6. 4-methyl-2-oxopentanoate decarboxylase, EC 4.1.1.-
   4-methyl-2-oxopentanoate + H+ -> 3-methylbutanal + carbon dioxide  (cytoplasm)
   Genes: THI3
   Evidence: PMID 12902239
   Note: MetaNetX ID curated (PR #220)

7. aldehyde dehydrogenase (isoamyl alcohol, NAD), EC 1.1.1.-, 1.1.1.1, 1.1.1.284
   3-methylbutanal + H+ + NADH -> isoamylol + NAD  (cytoplasm)
   Genes: ADH5 or SFA1 or ADH1
   Evidence: PMID 12702265
   Note: MetaNetX ID curated (PR #220)

8. aldehyde dehydrogenase (2-methylbutanol, NAD), EC 1.1.1.1
   2-methylbutanal + H+ + NADH -> 2-methylbutanol + NAD  (mitochondrion)
   Genes: ADH4 or ADH3
   Evidence: PMID 12499363

9. aldehyde dehydrogenase (isoamyl alcohol, NAD), EC 1.1.1.1
   3-methylbutanal + H+ + NADH -> isoamylol + NAD  (mitochondrion)
   Genes: ADH4 or ADH3
   Evidence: PMID 12499363
   Note: MetaNetX ID curated (PR #220)

10. aldehyde dehydrogenase (isobutyl alcohol, NAD), EC 1.1.1.1
   H+ + isobutyraldehyde + NADH -> isobutanol + NAD  (mitochondrion)
   Genes: ADH4 or ADH3
   Evidence: PMID 12499363

Subsystem: Complex alcohol metabolism